# Nucleotide metabolism - Runella rosea
KEGG pathway run01232
Organism: Runella rosea (Prokaryotes > Bacteria > Bacteroidota > Runella)
Genes are placed on KEGG's reference pathway by orthology. The organism may not use every step.
Class: Pathway map

[Deoxyribonucleotide biosynthesis, ADP/GDP/CDP/UDP => dATP/dGTP/dCTP/dUTP (module M00053, complete in this genome)]
1. ADP => dADP. dADP + Thioredoxin disulfide + H2O <=> Thioredoxin + ADP (R02017, EC 1.17.4.1). Catalysed by ribonucleoside-diphosphate reductase alpha chain: DR864_14165; ribonucleoside-diphosphate reductase beta chain: DR864_24660.
2. dADP <=> dATP. ATP + dADP <=> ADP + dATP (R01137, EC 2.7.4.6). Catalysed by nucleoside-diphosphate kinase: DR864_20620.
3. New starting compound: GDP => dGDP. dGDP + Thioredoxin disulfide + H2O <=> GDP + Thioredoxin (R02019, EC 1.17.4.1). Catalysed by ribonucleoside-diphosphate reductase alpha chain: DR864_14165; ribonucleoside-diphosphate reductase beta chain: DR864_24660.
4. dGDP <=> dGTP. ATP + dGDP <=> ADP + dGTP (R01857, EC 2.7.4.6). Catalysed by nucleoside-diphosphate kinase: DR864_20620.
5. New starting compound: CDP => dCDP. dCDP + Thioredoxin disulfide + H2O <=> Thioredoxin + CDP (R02024, EC 1.17.4.1). Catalysed by ribonucleoside-diphosphate reductase alpha chain: DR864_14165; ribonucleoside-diphosphate reductase beta chain: DR864_24660.
6. dCDP <=> dCTP. ATP + dCDP <=> ADP + dCTP (R02326, EC 2.7.4.6). Catalysed by nucleoside-diphosphate kinase: DR864_20620.
7. New starting compound: UDP <=> dUDP. dUDP + Thioredoxin disulfide + H2O <=> Thioredoxin + UDP (R02018, EC 1.17.4.1). Catalysed by ribonucleoside-diphosphate reductase alpha chain: DR864_14165; ribonucleoside-diphosphate reductase beta chain: DR864_24660.
8. dUDP <=> dUTP. ATP + dUDP <=> ADP + dUTP (R02331, EC 2.7.4.6). Catalysed by nucleoside-diphosphate kinase: DR864_20620.

[Guanine ribonucleotide biosynthesis, IMP => GDP,GTP (module M00050, complete in this genome)]
1. IMP => Xanthosine 5'-phosphate. IMP + NAD+ + H2O <=> Xanthosine 5'-phosphate + NADH + H+ (R01130, EC 1.1.1.205). Catalysed by IMP dehydrogenase: DR864_25740.
2. Xanthosine 5'-phosphate => GMP. ATP + Xanthosine 5'-phosphate + Ammonia <=> AMP + Diphosphate + GMP (R01230, EC 6.3.5.2). Catalysed by GMP synthase (glutamine-hydrolysing): DR864_22610. Alternatively: ATP + Xanthosine 5'-phosphate + L-Glutamine + H2O <=> AMP + Diphosphate + GMP + L-Glutamate (R01231, EC 6.3.5.2). Catalysed by GMP synthase (glutamine-hydrolysing): DR864_22610.
3. GMP <=> GDP. ATP + GMP <=> ADP + GDP (R00332, EC 2.7.4.8). Catalysed by guanylate kinase: DR864_14205.
4. GDP <=> GTP. ATP + GDP <=> ADP + GTP (R00330, EC 2.7.4.6). Catalysed by nucleoside-diphosphate kinase: DR864_20620.

[Pyrimidine ribonucleotide biosynthesis, UMP => UDP/UTP,CDP/CTP (module M00052, complete in this genome)]
1. UMP <=> UDP. ATP + UMP <=> ADP + UDP (R00158, EC 2.7.4.22). Catalysed by uridylate kinase: DR864_14410.
2. UDP <=> UTP. ATP + UDP <=> ADP + UTP (R00156, EC 2.7.4.6). Catalysed by nucleoside-diphosphate kinase: DR864_20620.
3. UTP => CTP. ATP + UTP + Ammonia <=> ADP + Orthophosphate + CTP (R00571, EC 6.3.4.2). Catalysed by CTP synthase: DR864_09850. Alternatively: ATP + UTP + L-Glutamine + H2O <=> ADP + Orthophosphate + CTP + L-Glutamate (R00573, EC 6.3.4.2). Catalysed by CTP synthase: DR864_09850.
4. CTP <=> CDP. ATP + CDP <=> ADP + CTP (R00570, EC 2.7.4.6). Catalysed by nucleoside-diphosphate kinase: DR864_20620.

[Adenine ribonucleotide biosynthesis, IMP => ADP,ATP (module M00049, complete in this genome)]
1. IMP => N6-(1,2-Dicarboxyethyl)-AMP. GTP + IMP + L-Aspartate <=> GDP + Orthophosphate + N6-(1,2-Dicarboxyethyl)-AMP (R01135, EC 6.3.4.4). Catalysed by adenylosuccinate synthase: DR864_07835.
2. N6-(1,2-Dicarboxyethyl)-AMP => AMP. N6-(1,2-Dicarboxyethyl)-AMP <=> Fumarate + AMP (R01083, EC 4.3.2.2). Catalysed by adenylosuccinate lyase: DR864_26250.
3. AMP <=> ADP. ATP + AMP <=> 2 ADP (R00127, EC 2.7.4.3). Catalysed by adenylate kinase: DR864_20150.
4. ADP <=> ATP. ATP + NDP <=> ADP + Nucleoside triphosphate (R00331, EC 2.7.4.6). Catalysed by nucleoside-diphosphate kinase: DR864_20620.

[Pyrimidine deoxyribonucleotide biosynthesis, UDP => dTTP (module M00938, partly present)]
1. UDP <=> dUDP. Reaction R02018 (DR864_14165, DR864_24660), as in step 7 of module M00053.
2. dUDP <=> dUTP. Reaction R02331 (DR864_20620), as in step 8 of module M00053.
3. dUTP => dUMP. Reaction R02100. No gene is listed for this step.
4. dUMP => dTMP. dUMP + 5,10-Methylenetetrahydrofolate <=> Dihydrofolate + dTMP (R02101, EC 2.1.1.45). Catalysed by thymidylate synthase: DR864_25485.
5. dTMP => dTDP. Reaction R02094. No gene is listed for this step.
6. dTDP <=> dTTP. ATP + dTDP <=> ADP + dTTP (R02093, EC 2.7.4.6). Catalysed by nucleoside-diphosphate kinase: DR864_20620.

[Adenine ribonucleotide degradation, AMP => Urate (module M00958, partly present)]
1. AMP => IMP. Reaction R00181. No gene is listed for this step.
2. IMP => Inosine. IMP + H2O <=> Inosine + Orthophosphate (R01126, EC 3.1.3.5). Catalysed by 5'-nucleotidase: DR864_02060, DR864_09890; 5'/3'-nucleotidase: DR864_24705.
3. From the substrate of step 1: AMP => Adenosine. AMP + H2O <=> Adenosine + Orthophosphate (R00183, EC 3.1.3.5). Catalysed by 5'-nucleotidase: DR864_02060, DR864_09890; 5'/3'-nucleotidase: DR864_24705.
4. Adenosine => Inosine. Adenosine + H2O <=> Inosine + Ammonia (R01560, EC 3.5.4.4). Catalysed by purine-nucleoside/S-methyl-5'-thioadenosine phosphorylase / adenosine deaminase: pgeF (DR864_27820).
5. Inosine <=> Hypoxanthine. Inosine + Orthophosphate <=> Hypoxanthine + alpha-D-Ribose 1-phosphate (R01863, EC 2.4.2.1). Catalysed by purine-nucleoside phosphorylase: DR864_03645; purine-nucleoside/S-methyl-5'-thioadenosine phosphorylase / adenosine deaminase: pgeF.
6. Hypoxanthine => Xanthine. Reaction R01768 or R01769. No gene is listed for this step.
7. Xanthine => Urate. Reaction R02103 or R02107. No gene is listed for this step.

[Guanine ribonucleotide degradation, GMP => Urate (module M00959, partly present)]
1. GMP => Guanosine. GMP + H2O <=> Guanosine + Orthophosphate (R01227, EC 3.1.3.5). Catalysed by 5'-nucleotidase: DR864_02060, DR864_09890; 5'/3'-nucleotidase: DR864_24705.
2. Guanosine <=> Guanine. Guanosine + Orthophosphate <=> Guanine + alpha-D-Ribose 1-phosphate (R02147, EC 2.4.2.1). Catalysed by purine-nucleoside phosphorylase: DR864_03645; purine-nucleoside/S-methyl-5'-thioadenosine phosphorylase / adenosine deaminase: pgeF.
3. Guanine => Xanthine. Guanine + H2O <=> Xanthine + Ammonia (R01676, EC 3.5.4.3). Catalysed by guanine deaminase: DR864_13240.
4. Xanthine => Urate. Reaction R02103 or R02107. No gene is listed for this step.

[Further reactions]
  AMP => Adenine. AMP + H2O <=> Adenine + D-Ribose 5-phosphate (R00182, EC 3.2.2.4). Catalysed by AMP nucleosidase: DR864_14125.
  Adenine => Hypoxanthine. Adenine + H2O <=> Hypoxanthine + Ammonia (R01244, EC 3.5.4.2). Catalysed by adenine deaminase: ade (DR864_24270).
  Hypoxanthine => IMP. IMP + Diphosphate <=> Hypoxanthine + 5-Phospho-alpha-D-ribose 1-diphosphate (R01132, EC 2.4.2.8). Catalysed by hypoxanthine phosphoribosyltransferase: hpt (DR864_17910).
  dGMP => Deoxyguanosine. dGMP + H2O <=> Deoxyguanosine + Orthophosphate (R01968, EC 3.1.3.5). Catalysed by 5'-nucleotidase: DR864_02060, DR864_09890; 5'/3'-nucleotidase: DR864_24705.
  Deoxyguanosine <=> Guanine. Deoxyguanosine + Orthophosphate <=> Guanine + 2-Deoxy-D-ribose 1-phosphate (R01969, EC 2.4.2.1). Catalysed by purine-nucleoside phosphorylase: DR864_03645.
  Guanine => GMP. GMP + Diphosphate <=> Guanine + 5-Phospho-alpha-D-ribose 1-diphosphate (R01229, EC 2.4.2.8). Catalysed by hypoxanthine phosphoribosyltransferase: hpt.
  dGMP <=> dGDP. ATP + dGMP <=> ADP + dGDP (R02090, EC 2.7.4.8). Catalysed by guanylate kinase: DR864_14205.
  Uracil => UMP. UMP + Diphosphate <=> Uracil + 5-Phospho-alpha-D-ribose 1-diphosphate (R00966, EC 2.4.2.9). Catalysed by uracil phosphoribosyltransferase: DR864_15415; pyrimidine operon attenuation protein / uracil phosphoribosyltransferase: DR864_03670, DR864_08910.
  UMP => Uridine. UMP + H2O <=> Uridine + Orthophosphate (R00963, EC 3.1.3.5). Catalysed by 5'-nucleotidase: DR864_02060, DR864_09890; 5'/3'-nucleotidase: DR864_24705.
  Uridine => UMP. ATP + Uridine <=> ADP + UMP (R00964, EC 2.7.1.48). Catalysed by uridine kinase: DR864_18175.
  Uridine => UMP. GTP + Uridine <=> GDP + UMP (R00968, EC 2.7.1.48). Catalysed by uridine kinase: DR864_18175.
  CMP => Cytidine. CMP + H2O <=> Cytidine + Orthophosphate (R00511, EC 3.1.3.5). Catalysed by 5'-nucleotidase: DR864_02060, DR864_09890; 5'/3'-nucleotidase: DR864_24705.
  Cytidine => CMP. ATP + Cytidine <=> ADP + CMP (R00513, EC 2.7.1.48). Catalysed by uridine kinase: DR864_18175.
  CMP <=> CDP. ATP + CMP <=> ADP + CDP (R00512, EC 2.7.4.25). Catalysed by CMP/dCMP kinase: DR864_10665.
  Cytidine => CMP. GTP + Cytidine <=> GDP + CMP (R00517, EC 2.7.1.48). Catalysed by uridine kinase: DR864_18175.
  dCMP => dUMP. dCMP + H2O <=> dUMP + Ammonia (R01663, EC 3.5.4.12). Catalysed by dCMP deaminase: DR864_26790.
  dUMP => Deoxyuridine. dUMP + H2O <=> Deoxyuridine + Orthophosphate (R02102, EC 3.1.3.5). Catalysed by 5'-nucleotidase: DR864_02060, DR864_09890; 5'/3'-nucleotidase: DR864_24705.
  Deoxyuridine => dUMP. ATP + Deoxyuridine <=> ADP + dUMP (R02099, EC 2.7.1.21). Catalysed by thymidine kinase: DR864_13645.
  dCMP => Deoxycytidine. dCMP + H2O <=> Deoxycytidine + Orthophosphate (R01664, EC 3.1.3.5). Catalysed by 5'-nucleotidase: DR864_02060, DR864_09890; 5'/3'-nucleotidase: DR864_24705.
  Deoxycytidine => dCMP. ATP + Deoxycytidine <=> ADP + dCMP (R01666, EC 2.7.1.74). Catalysed by deoxyadenosine/deoxycytidine kinase: DR864_24665.
  dCMP <=> dCDP. ATP + dCMP <=> ADP + dCDP (R01665, EC 2.7.4.25). Catalysed by CMP/dCMP kinase: DR864_10665.
  dTMP => Thymidine. dTMP + H2O <=> Thymidine + Orthophosphate (R01569, EC 3.1.3.5). Catalysed by 5'-nucleotidase: DR864_02060, DR864_09890; 5'/3'-nucleotidase: DR864_24705.
  Thymidine => dTMP. ATP + Thymidine <=> ADP + dTMP (R01567, EC 2.7.1.21). Catalysed by thymidine kinase: DR864_13645.
  dTTP => dTMP. dTTP + H2O <=> dTMP + Diphosphate (R11323, EC 3.6.1.-). Catalysed by nucleoside triphosphate pyrophosphatase: maf (DR864_15930).
  Adenosine <=> Adenine. Adenosine + Orthophosphate <=> Adenine + alpha-D-Ribose 1-phosphate (R01561, EC 2.4.2.1). Catalysed by purine-nucleoside phosphorylase: DR864_03645; purine-nucleoside/S-methyl-5'-thioadenosine phosphorylase / adenosine deaminase: pgeF.
  Xanthine => Xanthosine 5'-phosphate. Xanthosine 5'-phosphate + Diphosphate <=> Xanthine + 5-Phospho-alpha-D-ribose 1-diphosphate (R02142, EC 2.4.2.8). Catalysed by hypoxanthine phosphoribosyltransferase: hpt.
  Xanthosine 5'-phosphate => Xanthosine. Xanthosine 5'-phosphate + H2O <=> Xanthosine + Orthophosphate (R02719, EC 3.1.3.5). Catalysed by 5'-nucleotidase: DR864_02060, DR864_09890; 5'/3'-nucleotidase: DR864_24705.
  Xanthosine <=> Xanthine. Xanthosine + Orthophosphate <=> Xanthine + alpha-D-Ribose 1-phosphate (R02297, EC 2.4.2.1). Catalysed by purine-nucleoside phosphorylase: DR864_03645.
  UTP => UMP. UTP + H2O <=> UMP + Diphosphate (R00662, EC 3.6.1.-). Catalysed by nucleoside triphosphate pyrophosphatase: maf.
  CTP => CMP. CTP + H2O <=> CMP + Diphosphate (R00515, EC 3.6.1.-). Catalysed by nucleoside triphosphate pyrophosphatase: maf.
  XTP => Xanthosine 5'-phosphate. XTP + H2O <=> Xanthosine 5'-phosphate + Diphosphate (R02720, EC 3.6.1.66). Catalysed by XTP/dITP diphosphohydrolase: rdgB (DR864_20640).
  dIDP <=> dITP. ATP + dIDP <=> ADP + dITP (R03530, EC 2.7.4.6). Catalysed by nucleoside-diphosphate kinase: DR864_20620.
  dITP => 2'-Deoxyinosine 5'-phosphate. dITP + H2O <=> 2'-Deoxyinosine 5'-phosphate + Diphosphate (R03531, EC 3.6.1.66). Catalysed by XTP/dITP diphosphohydrolase: rdgB.
  2'-Deoxyinosine 5'-phosphate => Deoxyinosine. 2'-Deoxyinosine 5'-phosphate + H2O <=> Deoxyinosine + Orthophosphate (R12958, EC 3.1.3.5). Catalysed by 5'-nucleotidase: DR864_02060, DR864_09890; 5'/3'-nucleotidase: DR864_24705.
  Deoxyinosine <=> Hypoxanthine. Deoxyinosine + Orthophosphate <=> Hypoxanthine + 2-Deoxy-D-ribose 1-phosphate (R02748, EC 2.4.2.1). Catalysed by purine-nucleoside phosphorylase: DR864_03645.
  IDP <=> ITP. ATP + IDP <=> ADP + ITP (R00722, EC 2.7.4.6). Catalysed by nucleoside-diphosphate kinase: DR864_20620.
  dAMP <=> dADP. ATP + dAMP <=> ADP + dADP (R01547, EC 2.7.4.3). Catalysed by adenylate kinase: DR864_20150.
  dAMP => Deoxyadenosine. dAMP + H2O <=> Deoxyadenosine + Orthophosphate (R02088, EC 3.1.3.5). Catalysed by 5'-nucleotidase: DR864_02060, DR864_09890; 5'/3'-nucleotidase: DR864_24705.
  Deoxyadenosine => dAMP. ATP + Deoxyadenosine <=> ADP + dAMP (R02089, EC 2.7.1.76). Catalysed by deoxyadenosine/deoxycytidine kinase: DR864_24665.
  Deoxyadenosine <=> Adenine. Deoxyadenosine + Orthophosphate <=> Adenine + 2-Deoxy-D-ribose 1-phosphate (R02557, EC 2.4.2.1). Catalysed by purine-nucleoside phosphorylase: DR864_03645.

[Modules complete in this genome]
  Adenine ribonucleotide biosynthesis, IMP => ADP,ATP (M00049)
  Guanine ribonucleotide biosynthesis, IMP => GDP,GTP (M00050)
  Pyrimidine ribonucleotide biosynthesis, UMP => UDP/UTP,CDP/CTP (M00052)
  Deoxyribonucleotide biosynthesis, ADP/GDP/CDP/UDP => dATP/dGTP/dCTP/dUTP (M00053)
